Cardiolipin Biosynthesis CL(10:0/i-12:0/18:2(9Z,11Z)/23:0) (SMP0180276, PW181968)

Organism: Homo sapiens
Category: Metabolite Pathway / Metabolic

Description:
Cardiolipin (CL) is an important component of the inner mitochondrial membrane where it constitutes about 20% of the total lipid composition. It is essential for the optimal function of numerous enzymes that are involved in mitochondrial energy metabolism (Wikipedia). Cardiolipin biosynthesis occurs mainly in the mitochondria, but there also exists an alternative synthesis route for CDP-diacylglycerol that takes place in the endoplasmic reticulum. This second route may supplement this pathway. All membrane-localized enzymes are coloured dark green in the image. First, dihydroxyacetone phosphate (or glycerone phosphate) from glycolysis is used by the cytosolic enzyme glycerol-3-phosphate dehydrogenase [NAD(+)] to synthesize sn-glycerol 3-phosphate. Second, the mitochondrial outer membrane enzyme glycerol-3-phosphate acyltransferase esterifies an acyl-group to the sn-1 position of sn-glycerol 3-phosphate to form 1-acyl-sn-glycerol 3-phosphate (lysophosphatidic acid or LPA). Third, the enzyme 1-acyl-sn-glycerol-3-phosphate acyltransferase converts LPA into phosphatidic acid (PA or 1,2-diacyl-sn-glycerol 3-phosphate) by esterifying an acyl-group to the sn-2 position of the glycerol backbone. PA is then transferred to the inner mitochondrial membrane to continue cardiolipin synthesis. Fourth, magnesium-dependent phosphatidate cytidylyltransferase catalyzes the conversion of PA into CDP-diacylglycerol. Fifth, CDP-diacylglycerol--glycerol-3-phosphate 3-phosphatidyltransferase synthesizes phosphatidylglycerophosphate (PGP). Sixth, phosphatidylglycerophosphatase and protein-tyrosine phosphatase dephosphorylates PGP to form phosphatidylglycerol (PG). Last, cardiolipin synthase catalyzes the synthesis of cardiolipin by transferring a phosphatidyl group from a second CDP-diacylglycerol to PG. It requires a divalent metal cation cofactor.

References:
PMID 16678169, PMID 21173190, PMID 22409430, PMID 16460752, PMID 24549054, PMID 7772607, PMID 14702039, PMID 17974005